Pathway: Biosynthesis of amino acids - Rhodospirillum rubrum ATCC 11170
KEGG pathway rru01230
Organism: Rhodospirillum rubrum ATCC 11170 (Prokaryotes > Bacteria > Alphaproteobacteria > Rhodospirillum)
The steps and any description are KEGG's general ones. This genome's genes are matched to them by orthology.
Class: Pathway map

Valine/isoleucine biosynthesis, pyruvate => valine / 2-oxobutanoate => isoleucine (module M00019, complete in this genome):
(1) Pyruvate => (S)-2-Acetolactate. (S)-2-Acetolactate + CO2 <=> 2 Pyruvate (R00226, EC 2.2.1.6). Catalysed by acetolactate synthase I/II/III large subunit: Rru_A0284, Rru_A0467; acetolactate synthase I/III small subunit: Rru_A0468.
(2) (S)-2-Acetolactate <=> 3-Hydroxy-3-methyl-2-oxobutanoic acid (R05071, EC 1.1.1.86). Catalysed by ketol-acid reductoisomerase: Rru_A0469.
(3) 3-Hydroxy-3-methyl-2-oxobutanoic acid => (R)-2,3-Dihydroxy-3-methylbutanoate. (R)-2,3-Dihydroxy-3-methylbutanoate + NADP+ <=> 3-Hydroxy-3-methyl-2-oxobutanoic acid + NADPH + H+ (R04440, EC 1.1.1.86). Catalysed by ketol-acid reductoisomerase: Rru_A0469.
* Alternative to steps 2-3: (S)-2-Acetolactate => (R)-2,3-Dihydroxy-3-methylbutanoate. (R)-2,3-Dihydroxy-3-methylbutanoate + NADP+ <=> (S)-2-Acetolactate + NADPH + H+ (R04439, EC 1.1.1.86). Catalysed by ketol-acid reductoisomerase: Rru_A0469.
(4) (R)-2,3-Dihydroxy-3-methylbutanoate => 3-Methyl-2-oxobutanoic acid. (R)-2,3-Dihydroxy-3-methylbutanoate <=> 3-Methyl-2-oxobutanoic acid + H2O (R04441, EC 4.2.1.9). Catalysed by dihydroxy-acid dehydratase: Rru_A1786.
(5) 3-Methyl-2-oxobutanoic acid <=> L-Valine. L-Valine + 2-Oxoglutarate <=> 3-Methyl-2-oxobutanoic acid + L-Glutamate (R01214, EC 2.6.1.42). Catalysed by branched-chain amino acid aminotransferase: Rru_A0300, Rru_A0508, Rru_A1131, Rru_A2223.
(6) New starting compound: 2-Oxobutanoate => (S)-2-Aceto-2-hydroxybutanoate. Pyruvate + 2-Oxobutanoate <=> (S)-2-Aceto-2-hydroxybutanoate + CO2 (R08648, EC 2.2.1.6). Catalysed by acetolactate synthase I/II/III large subunit: Rru_A0284, Rru_A0467; acetolactate synthase I/III small subunit: Rru_A0468.
(7) (S)-2-Aceto-2-hydroxybutanoate <=> (R)-3-Hydroxy-3-methyl-2-oxopentanoate (R05069, EC 1.1.1.86). Catalysed by ketol-acid reductoisomerase: Rru_A0469.
(8) (R)-3-Hydroxy-3-methyl-2-oxopentanoate => (R)-2,3-Dihydroxy-3-methylpentanoate. (R)-2,3-Dihydroxy-3-methylpentanoate + NADP+ <=> (R)-3-Hydroxy-3-methyl-2-oxopentanoate + NADPH + H+ (R05068, EC 1.1.1.86). Catalysed by ketol-acid reductoisomerase: Rru_A0469.
(9) (R)-2,3-Dihydroxy-3-methylpentanoate => (S)-3-Methyl-2-oxopentanoic acid. (R)-2,3-Dihydroxy-3-methylpentanoate <=> (S)-3-Methyl-2-oxopentanoic acid + H2O (R05070, EC 4.2.1.9). Catalysed by dihydroxy-acid dehydratase: Rru_A1786.
(10) (S)-3-Methyl-2-oxopentanoic acid <=> L-Isoleucine. L-Isoleucine + 2-Oxoglutarate <=> (S)-3-Methyl-2-oxopentanoic acid + L-Glutamate (R02199, EC 2.6.1.42). Catalysed by branched-chain amino acid aminotransferase: Rru_A0300, Rru_A0508, Rru_A1131, Rru_A2223.

Lysine biosynthesis, succinyl-DAP pathway, aspartate => lysine (module M00016, complete in this genome):
(1) L-Aspartate => 4-Phospho-L-aspartate. ATP + L-Aspartate <=> ADP + 4-Phospho-L-aspartate (R00480, EC 2.7.2.4). Catalysed by aspartate kinase: Rru_A0743.
(2) 4-Phospho-L-aspartate => L-Aspartate 4-semialdehyde. L-Aspartate 4-semialdehyde + Orthophosphate + NADP+ <=> 4-Phospho-L-aspartate + NADPH + H+ (R02291, EC 1.2.1.11). Catalysed by aspartate-semialdehyde dehydrogenase: Rru_A1196.
(3) L-Aspartate 4-semialdehyde => (2S,4S)-4-Hydroxy-2,3,4,5-tetrahydrodipicolinate. L-Aspartate 4-semialdehyde + Pyruvate <=> (2S,4S)-4-Hydroxy-2,3,4,5-tetrahydrodipicolinate + H2O (R10147, EC 4.3.3.7). Catalysed by 4-hydroxy-tetrahydrodipicolinate synthase: Rru_A1865, Rru_A3342.
(4) (2S,4S)-4-Hydroxy-2,3,4,5-tetrahydrodipicolinate => 2,3,4,5-Tetrahydrodipicolinate. 2,3,4,5-Tetrahydrodipicolinate + NAD+ + H2O <=> (2S,4S)-4-Hydroxy-2,3,4,5-tetrahydrodipicolinate + NADH + H+ (R04198, EC 1.17.1.8). Catalysed by 4-hydroxy-tetrahydrodipicolinate reductase: Rru_A0154. Alternatively: 2,3,4,5-Tetrahydrodipicolinate + NADP+ + H2O <=> (2S,4S)-4-Hydroxy-2,3,4,5-tetrahydrodipicolinate + NADPH + H+ (R04199, EC 1.17.1.8). Catalysed by 4-hydroxy-tetrahydrodipicolinate reductase: Rru_A0154.
(5) 2,3,4,5-Tetrahydrodipicolinate => N-Succinyl-2-L-amino-6-oxoheptanedioate. Succinyl-CoA + 2,3,4,5-Tetrahydrodipicolinate + H2O <=> CoA + N-Succinyl-2-L-amino-6-oxoheptanedioate (R04365, EC 2.3.1.117). Catalysed by 2,3,4,5-tetrahydropyridine-2,6-dicarboxylate N-succinyltransferase: Rru_A3479.
(6) N-Succinyl-2-L-amino-6-oxoheptanedioate => N-Succinyl-LL-2,6-diaminoheptanedioate. N-Succinyl-LL-2,6-diaminoheptanedioate + 2-Oxoglutarate <=> N-Succinyl-2-L-amino-6-oxoheptanedioate + L-Glutamate (R04475, EC 2.6.1.17). Catalysed by acetylornithine/N-succinyldiaminopimelate aminotransferase: Rru_A0176, Rru_A1147, Rru_A3277; N-succinyldiaminopimelate aminotransferase: Rru_A0776, Rru_A2084.
(7) N-Succinyl-LL-2,6-diaminoheptanedioate => LL-2,6-Diaminoheptanedioate. N-Succinyl-LL-2,6-diaminoheptanedioate + H2O <=> Succinate + LL-2,6-Diaminoheptanedioate (R02734, EC 3.5.1.18). Catalysed by succinyl-diaminopimelate desuccinylase: Rru_A3480.
(8) LL-2,6-Diaminoheptanedioate <=> meso-2,6-Diaminoheptanedioate (R02735, EC 5.1.1.7). Catalysed by diaminopimelate epimerase: Rru_A1183.
(9) meso-2,6-Diaminoheptanedioate => L-Lysine. meso-2,6-Diaminoheptanedioate <=> L-Lysine + CO2 (R00451, EC 4.1.1.20). Catalysed by diaminopimelate decarboxylase: Rru_A0396, Rru_A3135.

Histidine biosynthesis, PRPP => histidine (module M00026, complete in this genome):
(1) 5-Phospho-alpha-D-ribose 1-diphosphate => 1-(5-Phospho-D-ribosyl)-ATP. 1-(5-Phospho-D-ribosyl)-ATP + Diphosphate <=> ATP + 5-Phospho-alpha-D-ribose 1-diphosphate (R01071, EC 2.4.2.17). Catalysed by ATP phosphoribosyltransferase: Rru_A2772; ATP phosphoribosyltransferase regulatory subunit: Rru_A1105.
(2) 1-(5-Phospho-D-ribosyl)-ATP => Phosphoribosyl-AMP. 1-(5-Phospho-D-ribosyl)-ATP + H2O <=> Phosphoribosyl-AMP + Diphosphate (R04035, EC 3.6.1.31). Catalysed by phosphoribosyl-ATP pyrophosphohydrolase: Rru_A3593.
(3) Phosphoribosyl-AMP => 5-(5-Phospho-D-ribosylaminoformimino)-1-(5-phosphoribosyl)-imidazole-4-carboxamide. Phosphoribosyl-AMP + H2O <=> 5-(5-Phospho-D-ribosylaminoformimino)-1-(5-phosphoribosyl)-imidazole-4-carboxamide (R04037, EC 3.5.4.19). Catalysed by phosphoribosyl-AMP cyclohydrolase: Rru_A1612.
(4) 5-(5-Phospho-D-ribosylaminoformimino)-1-(5-phosphoribosyl)-imidazole-4-carboxamide <=> N-(5'-Phospho-D-1'-ribulosylformimino)-5-amino-1-(5''-phospho-D-ribosyl)-4-imidazolecarboxamide (R04640, EC 5.3.1.16). Catalysed by phosphoribosylformimino-5-aminoimidazole carboxamide ribotide isomerase: Rru_A3595.
(5) N-(5'-Phospho-D-1'-ribulosylformimino)-5-amino-1-(5''-phospho-D-ribosyl)-4-imidazolecarboxamide => D-erythro-1-(Imidazol-4-yl)glycerol 3-phosphate. N-(5'-Phospho-D-1'-ribulosylformimino)-5-amino-1-(5''-phospho-D-ribosyl)-4-imidazolecarboxamide + L-Glutamine <=> D-erythro-1-(Imidazol-4-yl)glycerol 3-phosphate + 1-(5'-Phosphoribosyl)-5-amino-4-imidazolecarboxamide + L-Glutamate (R04558, EC 4.3.2.10). Catalysed by imidazole glycerol-phosphate synthase subunit HisF: Rru_A3594; imidazole glycerol-phosphate synthase subunit HisH: Rru_A3596.
(6) D-erythro-1-(Imidazol-4-yl)glycerol 3-phosphate => 3-(Imidazol-4-yl)-2-oxopropyl phosphate. D-erythro-1-(Imidazol-4-yl)glycerol 3-phosphate <=> 3-(Imidazol-4-yl)-2-oxopropyl phosphate + H2O (R03457, EC 4.2.1.19). Catalysed by imidazoleglycerol-phosphate dehydratase: Rru_A3597.
(7) 3-(Imidazol-4-yl)-2-oxopropyl phosphate => L-Histidinol phosphate. L-Histidinol phosphate + 2-Oxoglutarate <=> 3-(Imidazol-4-yl)-2-oxopropyl phosphate + L-Glutamate (R03243, EC 2.6.1.9). Catalysed by histidinol-phosphate aminotransferase: Rru_A3264.
(8) L-Histidinol phosphate => L-Histidinol. L-Histidinol phosphate + H2O <=> L-Histidinol + Orthophosphate (R03013, EC 3.1.3.15). Catalysed by histidinol-phosphatase: Rru_A3165.
(9) L-Histidinol => L-Histidinal. L-Histidinol + NAD+ <=> L-Histidinal + NADH + H+ (R03012, EC 1.1.1.23). Catalysed by histidinol dehydrogenase: Rru_A2771.
(10) L-Histidinal => L-Histidine. L-Histidinal + H2O + NAD+ <=> L-Histidine + NADH + H+ (R01163, EC 1.1.1.23). Catalysed by histidinol dehydrogenase: Rru_A2771.

Shikimate pathway, phosphoenolpyruvate + erythrose-4P => chorismate (module M00022, complete in this genome):
(1) Phosphoenolpyruvate + D-Erythrose 4-phosphate => 2-Dehydro-3-deoxy-D-arabino-heptonate 7-phosphate. Phosphoenolpyruvate + D-Erythrose 4-phosphate + H2O <=> 2-Dehydro-3-deoxy-D-arabino-heptonate 7-phosphate + Orthophosphate (R01826, EC 2.5.1.54). Catalysed by 3-deoxy-7-phosphoheptulonate synthase: Rru_A0683.
(2) 2-Dehydro-3-deoxy-D-arabino-heptonate 7-phosphate => 3-Dehydroquinate. 2-Dehydro-3-deoxy-D-arabino-heptonate 7-phosphate <=> 3-Dehydroquinate + Orthophosphate (R03083, EC 4.2.3.4). Catalysed by 3-dehydroquinate synthase: Rru_A3741.
(3) 3-Dehydroquinate => 3-Dehydroshikimate. 3-Dehydroquinate <=> 3-Dehydroshikimate + H2O (R03084, EC 4.2.1.10). Catalysed by 3-dehydroquinate dehydratase II: Rru_A2433.
(4) 3-Dehydroshikimate => Shikimate. Shikimate + NADP+ <=> 3-Dehydroshikimate + NADPH + H+ (R02413, EC 1.1.1.25). Catalysed by shikimate dehydrogenase: Rru_A3613.
(5) Shikimate => Shikimate 3-phosphate. ATP + Shikimate <=> ADP + Shikimate 3-phosphate (R02412, EC 2.7.1.71). Catalysed by shikimate kinase: Rru_A3740.
(6) Shikimate 3-phosphate => 5-O-(1-Carboxyvinyl)-3-phosphoshikimate. Phosphoenolpyruvate + Shikimate 3-phosphate <=> Orthophosphate + 5-O-(1-Carboxyvinyl)-3-phosphoshikimate (R03460, EC 2.5.1.19). Catalysed by 3-phosphoshikimate 1-carboxyvinyltransferase: Rru_A0295.
(7) 5-O-(1-Carboxyvinyl)-3-phosphoshikimate => Chorismate. 5-O-(1-Carboxyvinyl)-3-phosphoshikimate <=> Chorismate + Orthophosphate (R01714, EC 4.2.3.5). Catalysed by chorismate synthase: Rru_A2623.

Tryptophan biosynthesis, chorismate => tryptophan (module M00023, complete in this genome):
(1) Chorismate => Anthranilate. Chorismate + Ammonia <=> Anthranilate + Pyruvate + H2O (R00985, EC 4.1.3.27). Catalysed by anthranilate synthase component I: Rru_A1891; anthranilate synthase component II: Rru_A1895; anthranilate synthase: Rru_A3546. Alternatively: Chorismate + L-Glutamine <=> Anthranilate + Pyruvate + L-Glutamate (R00986, EC 4.1.3.27). Catalysed by anthranilate synthase component I: Rru_A1891; anthranilate synthase component II: Rru_A1895; anthranilate synthase: Rru_A3546.
(2) Anthranilate => N-(5-Phospho-D-ribosyl)anthranilate. N-(5-Phospho-D-ribosyl)anthranilate + Diphosphate <=> Anthranilate + 5-Phospho-alpha-D-ribose 1-diphosphate (R01073, EC 2.4.2.18). Catalysed by anthranilate phosphoribosyltransferase: Rru_A1896.
(3) N-(5-Phospho-D-ribosyl)anthranilate <=> 1-(2-Carboxyphenylamino)-1-deoxy-D-ribulose 5-phosphate (R03509, EC 5.3.1.24). Catalysed by phosphoribosylanthranilate isomerase: Rru_A3425.
(4) 1-(2-Carboxyphenylamino)-1-deoxy-D-ribulose 5-phosphate => Indoleglycerol phosphate. 1-(2-Carboxyphenylamino)-1-deoxy-D-ribulose 5-phosphate <=> Indoleglycerol phosphate + CO2 + H2O (R03508, EC 4.1.1.48). Catalysed by indole-3-glycerol phosphate synthase: Rru_A1897.
(5) Indoleglycerol phosphate => L-Tryptophan. L-Serine + Indoleglycerol phosphate <=> L-Tryptophan + D-Glyceraldehyde 3-phosphate + H2O (R02722, EC 4.2.1.20). Catalysed by tryptophan synthase alpha chain: Rru_A3428; tryptophan synthase beta chain: Rru_A3427; tryptophan synthase beta chain: Rru_A1979.

Glycolysis, core module involving three-carbon compounds (module M00002, complete in this genome):
(1) Glycerone phosphate <=> D-Glyceraldehyde 3-phosphate. D-Glyceraldehyde 3-phosphate <=> Glycerone phosphate (R01015, EC 5.3.1.1). Catalysed by triosephosphate isomerase (TIM): Rru_A1889.
(2) D-Glyceraldehyde 3-phosphate <=> 3-Phospho-D-glyceroyl phosphate. D-Glyceraldehyde 3-phosphate + Orthophosphate + NAD+ <=> 3-Phospho-D-glyceroyl phosphate + NADH + H+ (R01061, EC 1.2.1.12). Catalysed by glyceraldehyde 3-phosphate dehydrogenase (phosphorylating): Rru_A0222.
(3) 3-Phospho-D-glyceroyl phosphate <=> 3-Phospho-D-glycerate. ATP + 3-Phospho-D-glycerate <=> ADP + 3-Phospho-D-glyceroyl phosphate (R01512, EC 2.7.2.3). Catalysed by phosphoglycerate kinase: Rru_A0221.
(4) 3-Phospho-D-glycerate <=> 2-Phospho-D-glycerate. 2-Phospho-D-glycerate <=> 3-Phospho-D-glycerate (R01518, EC 5.4.2.12). Catalysed by 2,3-bisphosphoglycerate-independent phosphoglycerate mutase: Rru_A1234.
(5) 2-Phospho-D-glycerate <=> Phosphoenolpyruvate. 2-Phospho-D-glycerate <=> Phosphoenolpyruvate + H2O (R00658, EC 4.2.1.11). Catalysed by enolase 1/2/3: Rru_A1885.
(6) Phosphoenolpyruvate => Pyruvate. ATP + Pyruvate <=> ADP + Phosphoenolpyruvate (R00200, EC 2.7.1.40). Catalysed by pyruvate kinase: Rru_A2465.

Threonine biosynthesis, aspartate => homoserine => threonine (module M00018, complete in this genome):
(1) L-Aspartate => 4-Phospho-L-aspartate. Reaction R00480 (Rru_A0743), as in step 1 of module M00016.
(2) 4-Phospho-L-aspartate => L-Aspartate 4-semialdehyde. Reaction R02291 (Rru_A1196), as in step 2 of module M00016.
(3) L-Aspartate 4-semialdehyde => L-Homoserine. L-Homoserine + NAD+ <=> L-Aspartate 4-semialdehyde + NADH + H+ (R01773, EC 1.1.1.3). Catalysed by homoserine dehydrogenase: Rru_A2410. Alternatively: L-Homoserine + NADP+ <=> L-Aspartate 4-semialdehyde + NADPH + H+ (R01775, EC 1.1.1.3). Catalysed by homoserine dehydrogenase: Rru_A2410.
(4) L-Homoserine => O-Phospho-L-homoserine. ATP + L-Homoserine <=> ADP + O-Phospho-L-homoserine (R01771, EC 2.7.1.39). Catalysed by homoserine kinase type II: Rru_A3053.
(5) O-Phospho-L-homoserine => L-Threonine. O-Phospho-L-homoserine + H2O <=> L-Threonine + Orthophosphate (R01466, EC 4.2.3.1). Catalysed by threonine synthase: Rru_A3233.

Ornithine biosynthesis, glutamate => ornithine (module M00028, complete in this genome):
(1) L-Glutamate => N-Acetyl-L-glutamate. Acetyl-CoA + L-Glutamate <=> CoA + N-Acetyl-L-glutamate (R00259, EC 2.3.1.1). Catalysed by glutamate N-acetyltransferase / amino-acid N-acetyltransferase: Rru_A0394.
(2) N-Acetyl-L-glutamate => N-Acetyl-L-glutamate 5-phosphate. ATP + N-Acetyl-L-glutamate <=> ADP + N-Acetyl-L-glutamate 5-phosphate (R02649, EC 2.7.2.8). Catalysed by acetylglutamate kinase: Rru_A3341.
(3) N-Acetyl-L-glutamate 5-phosphate => N-Acetyl-L-glutamate 5-semialdehyde. N-Acetyl-L-glutamate 5-semialdehyde + Orthophosphate + NADP+ <=> N-Acetyl-L-glutamate 5-phosphate + NADPH + H+ (R03443, EC 1.2.1.38). Catalysed by N-acetyl-gamma-glutamyl-phosphate reductase: Rru_A2421.
(4) N-Acetyl-L-glutamate 5-semialdehyde => N-Acetylornithine. N-Acetylornithine + 2-Oxoglutarate <=> N-Acetyl-L-glutamate 5-semialdehyde + L-Glutamate (R02283, EC 2.6.1.11). Catalysed by acetylornithine/N-succinyldiaminopimelate aminotransferase: Rru_A0176, Rru_A1147, Rru_A3277.
(5) N-Acetylornithine => L-Ornithine. N-Acetylornithine + L-Glutamate <=> L-Ornithine + N-Acetyl-L-glutamate (R02282, EC 2.3.1.35). Catalysed by glutamate N-acetyltransferase / amino-acid N-acetyltransferase: Rru_A0394.

Pentose phosphate pathway, non-oxidative phase, fructose-6P => ribose-5P (module M00007, complete in this genome):
(1) D-Fructose 6-phosphate + D-Glyceraldehyde 3-phosphate <=> D-Erythrose 4-phosphate + D-Xylulose 5-phosphate (R01067, EC 2.2.1.1). Catalysed by transketolase: Rru_A0595, Rru_A2405.
(2) D-Erythrose 4-phosphate + D-Fructose 6-phosphate <=> Sedoheptulose 7-phosphate + D-Glyceraldehyde 3-phosphate. Sedoheptulose 7-phosphate + D-Glyceraldehyde 3-phosphate <=> D-Erythrose 4-phosphate + D-Fructose 6-phosphate (R08575, EC 2.2.1.2). Catalysed by transaldolase: Rru_A1357.
(3) Sedoheptulose 7-phosphate + D-Glyceraldehyde 3-phosphate <=> D-Ribose 5-phosphate + D-Xylulose 5-phosphate (R01641, EC 2.2.1.1). Catalysed by transketolase: Rru_A0595, Rru_A2405.
(4) D-Xylulose 5-phosphate <=> D-Ribulose 5-phosphate. D-Ribulose 5-phosphate <=> D-Xylulose 5-phosphate (R01529, EC 5.1.3.1). Catalysed by ribulose-phosphate 3-epimerase: Rru_A2402.
(5) D-Ribulose 5-phosphate <=> D-Ribose 5-phosphate. D-Ribose 5-phosphate <=> D-Ribulose 5-phosphate (R01056, EC 5.3.1.6). Catalysed by ribose 5-phosphate isomerase B: Rru_A1334, Rru_A1359, Rru_A1828.

Serine biosynthesis, glycerate-3P => serine (module M00020, complete in this genome):
(1) 3-Phospho-D-glycerate <=> 3-Phosphonooxypyruvate. 3-Phospho-D-glycerate + NAD+ <=> 3-Phosphonooxypyruvate + NADH + H+ (R01513, EC 1.1.1.95). Catalysed by D-3-phosphoglycerate dehydrogenase / 2-oxoglutarate reductase: Rru_A2456.
(2) 3-Phosphonooxypyruvate <=> O-Phospho-L-serine. O-Phospho-L-serine + 2-Oxoglutarate <=> 3-Phosphonooxypyruvate + L-Glutamate (R04173, EC 2.6.1.52). Catalysed by phosphoserine aminotransferase: Rru_A1104.
(3) O-Phospho-L-serine => L-Serine. O-Phospho-L-serine + H2O <=> L-Serine + Orthophosphate (R00582, EC 3.1.3.3). Catalysed by phosphoserine phosphatase: Rru_A0465.

Citrate cycle, first carbon oxidation, oxaloacetate => 2-oxoglutarate (module M00010, complete in this genome):
(1) Oxaloacetate + Acetyl-CoA => Citrate. Citrate + CoA <=> Acetyl-CoA + H2O + Oxaloacetate (R00351, EC 2.3.3.1, 2.3.3.5). Catalysed by citrate synthase: Rru_A1600; 2-methylcitrate synthase: Rru_A2319.
(2) Citrate => Isocitrate. Citrate <=> cis-Aconitate + H2O (R01325, EC 4.2.1.3). Catalysed by aconitate hydratase A / 2-methylisocitrate dehydratase: Rru_A3511. Then: Isocitrate <=> cis-Aconitate + H2O (R01900, EC 4.2.1.3). Catalysed by aconitate hydratase A / 2-methylisocitrate dehydratase: Rru_A3511. Alternatively: Citrate <=> Isocitrate (R01324, EC 4.2.1.3). Catalysed by aconitate hydratase A / 2-methylisocitrate dehydratase: Rru_A3511.
(3) Isocitrate => 2-Oxoglutarate. Isocitrate + NADP+ <=> Oxalosuccinate + NADPH + H+ (R01899, EC 1.1.1.42). Catalysed by isocitrate dehydrogenase: Rru_A0356. Then: Oxalosuccinate <=> 2-Oxoglutarate + CO2 (R00268, EC 1.1.1.42). Catalysed by isocitrate dehydrogenase: Rru_A0356. Alternatively: Isocitrate + NADP+ <=> 2-Oxoglutarate + CO2 + NADPH + H+ (R00267, EC 1.1.1.42). Catalysed by isocitrate dehydrogenase: Rru_A0356.

Proline biosynthesis, glutamate => proline (module M00015, complete in this genome):
(1) L-Glutamate => L-Glutamyl 5-phosphate. ATP + L-Glutamate <=> ADP + L-Glutamyl 5-phosphate (R00239, EC 2.7.2.11). Catalysed by glutamate 5-kinase: Rru_A1239.
(2) L-Glutamyl 5-phosphate => L-Glutamate 5-semialdehyde. L-Glutamate 5-semialdehyde + Orthophosphate + NADP+ <=> L-Glutamyl 5-phosphate + NADPH + H+ (R03313, EC 1.2.1.41). Catalysed by glutamate-5-semialdehyde dehydrogenase: Rru_A1238.
(3) L-Glutamate 5-semialdehyde => (S)-1-Pyrroline-5-carboxylate. L-Glutamate 5-semialdehyde <=> (S)-1-Pyrroline-5-carboxylate + H2O (R03314). Non-enzymatic.
(4) (S)-1-Pyrroline-5-carboxylate => L-Proline. L-Proline + NADP+ <=> (S)-1-Pyrroline-5-carboxylate + NADPH + H+ (R01251, EC 1.5.1.2). Catalysed by pyrroline-5-carboxylate reductase: Rru_A3281.

Arginine biosynthesis, ornithine => arginine (module M00844, complete in this genome):
(1) Carbamoyl phosphate + L-Ornithine => L-Citrulline. Carbamoyl phosphate + L-Ornithine <=> Orthophosphate + L-Citrulline (R01398, EC 2.1.3.3). Catalysed by ornithine carbamoyltransferase: Rru_A3276.
(2) L-Citrulline + L-Aspartate => N-(L-Arginino)succinate. ATP + L-Citrulline + L-Aspartate <=> AMP + Diphosphate + N-(L-Arginino)succinate (R01954, EC 6.3.4.5). Catalysed by argininosuccinate synthase: Rru_A3751.
(3) N-(L-Arginino)succinate => L-Arginine + Fumarate. N-(L-Arginino)succinate <=> Fumarate + L-Arginine (R01086, EC 4.3.2.1). Catalysed by argininosuccinate lyase: Rru_A0397.

Cysteine biosynthesis, serine => cysteine (module M00021, complete in this genome):
(1) L-Serine => O-Acetyl-L-serine. L-Serine + Acetyl-CoA <=> O-Acetyl-L-serine + CoA (R00586, EC 2.3.1.30). Catalysed by serine O-acetyltransferase: Rru_A0792, Rru_A2029.
(2) O-Acetyl-L-serine + Hydrogen sulfide => L-Cysteine. O-Acetyl-L-serine + Hydrogen sulfide <=> L-Cysteine + Acetate (R00897, EC 2.5.1.47). Catalysed by cysteine synthase: Rru_A1616, Rru_A3794.

Cysteine biosynthesis, homocysteine + serine => cysteine (module M00338, complete in this genome):
(1) L-Serine + L-Homocysteine => L-Cystathionine. L-Serine + L-Homocysteine <=> L-Cystathionine + H2O (R01290, EC 4.2.1.22). Catalysed by cystathionine beta-synthase: Rru_A0787.
(2) L-Cystathionine => L-Cysteine. L-Cystathionine + H2O <=> L-Cysteine + Ammonia + 2-Oxobutanoate (R01001, EC 4.4.1.1). Catalysed by cystathionine gamma-lyase: Rru_A0786.

Methionine biosynthesis, aspartate => homoserine => methionine (module M00017, partly present):
(1) L-Aspartate => 4-Phospho-L-aspartate. Reaction R00480 (Rru_A0743), as in step 1 of module M00016.
(2) 4-Phospho-L-aspartate => L-Aspartate 4-semialdehyde. Reaction R02291 (Rru_A1196), as in step 2 of module M00016.
(3) L-Aspartate 4-semialdehyde => L-Homoserine. Reaction R01773 (Rru_A2410), as in step 3 of module M00018. Alternatively: Reaction R01775 (Rru_A2410), as in step 3 of module M00018.
(4) L-Homoserine => O-Succinyl-L-homoserine. Succinyl-CoA + L-Homoserine <=> CoA + O-Succinyl-L-homoserine (R01777, EC 2.3.1.46). Catalysed by homoserine O-acetyltransferase/O-succinyltransferase: Rru_A3266.
(5) O-Succinyl-L-homoserine => L-Cystathionine. Reaction R03260. No gene is listed for this step.
(6) From the product of step 3: L-Homoserine => O-Phospho-L-homoserine. Reaction R01771 (Rru_A3053), as in step 4 of module M00018.
(7) O-Phospho-L-homoserine => L-Cystathionine. Reaction R13363. No gene is listed for this step.
(8) L-Cystathionine => L-Homocysteine. L-Cystathionine + H2O <=> L-Homocysteine + Ammonia + Pyruvate (R01286, EC 4.4.1.13). Catalysed by cysteine-S-conjugate beta-lyase: Rru_A1613.
(9) L-Homocysteine => L-Methionine. 5-Methyltetrahydrofolate + L-Homocysteine <=> Tetrahydrofolate + L-Methionine (R00946, EC 2.1.1.13). Catalysed by 5-methyltetrahydrofolate--homocysteine methyltransferase: Rru_A1531. Alternatively: 5-Methyltetrahydropteroyltri-L-glutamate + L-Homocysteine <=> Tetrahydropteroyltri-L-glutamate + L-Methionine (R04405, EC 2.1.1.14). Catalysed by 5-methyltetrahydropteroyltriglutamate--homocysteine methyltransferase: Rru_A1718.

Formaldehyde assimilation, ribulose monophosphate pathway (module M00345, partly present):
(1) D-Ribulose 5-phosphate + Formaldehyde <=> D-arabino-Hex-3-ulose 6-phosphate. Reaction R05338. No gene is listed for this step.
(2) D-arabino-Hex-3-ulose 6-phosphate <=> D-Fructose 6-phosphate (R05339, EC 5.3.1.27). Catalysed by 6-phospho-3-hexuloisomerase: Rru_A1367.
(3) D-Fructose 6-phosphate <=> D-Fructose 1,6-bisphosphate. ATP + D-Fructose 6-phosphate <=> ADP + D-Fructose 1,6-bisphosphate (R00756, EC 2.7.1.11). Catalysed by ATP-dependent phosphofructokinase / diphosphate-dependent phosphofructokinase: Rru_A1047, Rru_A3407.
(4) D-Fructose 1,6-bisphosphate <=> D-Glyceraldehyde 3-phosphate. D-Fructose 1,6-bisphosphate <=> Glycerone phosphate + D-Glyceraldehyde 3-phosphate (R01068, EC 4.1.2.13). Catalysed by fructose-bisphosphate aldolase, class II: Rru_A0596; fructose-bisphosphate aldolase, class I: Rru_A1345, Rru_A2509.

Isoleucine biosynthesis, pyruvate => 2-oxobutanoate (module M00535, partly present):
(1) Pyruvate => (R)-2-Methylmalate. Reaction R07399. No gene is listed for this step.
(2) (R)-2-Methylmalate => 2-Methylmaleate. (R)-2-Methylmalate <=> 2-Methylmaleate + H2O (R03896, EC 4.2.1.35). Catalysed by 3-isopropylmalate/(R)-2-methylmalate dehydratase large subunit: Rru_A1189; 3-isopropylmalate/(R)-2-methylmalate dehydratase small subunit: Rru_A1190.
(3) 2-Methylmaleate => D-erythro-3-Methylmalate. 2-Methylmaleate + H2O <=> D-erythro-3-Methylmalate (R03898, EC 4.2.1.35). Catalysed by 3-isopropylmalate/(R)-2-methylmalate dehydratase large subunit: Rru_A1189; 3-isopropylmalate/(R)-2-methylmalate dehydratase small subunit: Rru_A1190.
(4) D-erythro-3-Methylmalate => 2-Oxobutanoate. 2-Oxobutanoate + CO2 + NADH + H+ <=> D-erythro-3-Methylmalate + NAD+ (R00994, EC 1.1.1.85). Catalysed by 3-isopropylmalate dehydrogenase: Rru_A1191.

Further reactions:
* L-Threonine => 2-Oxobutanoate. L-Threonine <=> 2-Oxobutanoate + Ammonia (R00996, EC 4.3.1.19). Catalysed by threonine dehydratase: Rru_A0647, Rru_A2877.
* L-Methionine => S-Adenosyl-L-methionine. Orthophosphate + Diphosphate + S-Adenosyl-L-methionine <=> ATP + L-Methionine + H2O (R00177, EC 2.5.1.6). Catalysed by S-adenosylmethionine synthetase: Rru_A0917, Rru_A3776.
* Prephenate => Phenylpyruvate. Prephenate <=> Phenylpyruvate + H2O + CO2 (R01373, EC 4.2.1.51). Catalysed by prephenate dehydratase: Rru_A3162.
* Phenylpyruvate => L-Phenylalanine. L-Phenylalanine + 2-Oxoglutarate <=> Phenylpyruvate + L-Glutamate (R00694, EC 2.6.1.1, 2.6.1.9). Catalysed by aspartate aminotransferase: Rru_A1135; histidinol-phosphate aminotransferase: Rru_A3264.
* Prephenate => 3-(4-Hydroxyphenyl)pyruvate. Prephenate + NAD+ <=> 3-(4-Hydroxyphenyl)pyruvate + CO2 + NADH + H+ (R01728, EC 1.3.1.12). Catalysed by cyclohexadieny/prephenate dehydrogenase: Rru_A3263.
* 3-(4-Hydroxyphenyl)pyruvate => L-Tyrosine. L-Tyrosine + 2-Oxoglutarate <=> 3-(4-Hydroxyphenyl)pyruvate + L-Glutamate (R00734, EC 2.6.1.1, 2.6.1.9). Catalysed by aspartate aminotransferase: Rru_A1135; histidinol-phosphate aminotransferase: Rru_A3264.
* L-Arogenate => L-Tyrosine. L-Arogenate + NAD+ <=> L-Tyrosine + CO2 + NADH + H+ (R00732, EC 1.3.1.43). Catalysed by cyclohexadieny/prephenate dehydrogenase: Rru_A3263.
* L-Arogenate => L-Phenylalanine. L-Arogenate <=> L-Phenylalanine + H2O + CO2 (R00691, EC 4.2.1.51). Catalysed by prephenate dehydratase: Rru_A3162.
* D-Ribose 5-phosphate => 5-Phospho-alpha-D-ribose 1-diphosphate. ATP + D-Ribose 5-phosphate <=> AMP + 5-Phospho-alpha-D-ribose 1-diphosphate (R01049, EC 2.7.6.1). Catalysed by ribose-phosphate pyrophosphokinase: Rru_A0645.
* Pyruvate => Oxaloacetate. ATP + Pyruvate + HCO3- <=> ADP + Orthophosphate + Oxaloacetate (R00344, EC 6.4.1.1). Catalysed by pyruvate carboxylase: Rru_A1121, Rru_A2317.
* 3-Methyl-2-oxobutanoic acid => alpha-Isopropylmalate. alpha-Isopropylmalate + CoA <=> Acetyl-CoA + 3-Methyl-2-oxobutanoic acid + H2O (R01213, EC 2.3.3.13). Catalysed by 2-isopropylmalate synthase: Rru_A0695, Rru_A1461, Rru_A1928.
* alpha-Isopropylmalate => (2R,3S)-3-Isopropylmalate. (2R,3S)-3-Isopropylmalate <=> alpha-Isopropylmalate (R10170, EC 4.2.1.33). Catalysed by 3-isopropylmalate/(R)-2-methylmalate dehydratase large subunit: Rru_A1189; 3-isopropylmalate/(R)-2-methylmalate dehydratase small subunit: Rru_A1190.
* (2R,3S)-3-Isopropylmalate => 4-Methyl-2-oxopentanoate. (2R,3S)-3-Isopropylmalate + NAD+ <=> 4-Methyl-2-oxopentanoate + CO2 + NADH + H+ (R10052, EC 1.1.1.85). Catalysed by 3-isopropylmalate dehydrogenase: Rru_A1191.
* L-Aspartate <=> Oxaloacetate. L-Aspartate + 2-Oxoglutarate <=> Oxaloacetate + L-Glutamate (R00355, EC 2.6.1.1). Catalysed by aspartate aminotransferase: Rru_A1135.
* L-Aspartate => L-Asparagine. ATP + L-Aspartate + L-Glutamine + H2O <=> AMP + Diphosphate + L-Asparagine + L-Glutamate (R00578, EC 6.3.5.4). Catalysed by asparagine synthase (glutamine-hydrolysing): Rru_A0230, Rru_A0819, Rru_A0855, Rru_A1279, Rru_A1460, Rru_A1483, Rru_A1989, Rru_A2937, Rru_A3028, Rru_A3121.
* L-Glutamate => L-Glutamine. ATP + L-Glutamate + Ammonia <=> ADP + Orthophosphate + L-Glutamine (R00253, EC 6.3.1.2). Catalysed by glutamine synthetase: Rru_A1252, Rru_A1253, Rru_A2079, Rru_A2086.
* L-Glutamine => L-Glutamate. 2 L-Glutamate + NADP+ <=> L-Glutamine + 2-Oxoglutarate + NADPH + H+ (R00114, EC 1.4.1.13). Catalysed by glutamate synthase (NADPH) large chain: Rru_A0019; glutamate synthase (NADPH) small chain: Rru_A0018.
* L-Threonine <=> Glycine. L-Threonine <=> Glycine + Acetaldehyde (R00751, EC 4.1.2.48). Catalysed by threonine aldolase: Rru_A2249.
* Glycine <=> L-Serine. 5,10-Methylenetetrahydrofolate + Glycine + H2O <=> Tetrahydrofolate + L-Serine (R00945, EC 2.1.2.1). Catalysed by glycine hydroxymethyltransferase: Rru_A1142, Rru_A1827.
* L-Serine => Pyruvate. L-Serine <=> Pyruvate + Ammonia (R00220, EC 4.3.1.19). Catalysed by threonine dehydratase: Rru_A0647, Rru_A2877.
* (S)-1-Pyrroline-5-carboxylate => L-Proline. L-Proline + NAD+ <=> (S)-1-Pyrroline-5-carboxylate + NADH + H+ (R01248, EC 1.5.1.2). Catalysed by pyrroline-5-carboxylate reductase: Rru_A3281.
* O-Phospho-L-serine => L-Cysteine. O-Phospho-L-serine + Hydrogen sulfide <=> L-Cysteine + Orthophosphate (R07274, EC 2.5.1.47). Catalysed by cysteine synthase: Rru_A1616, Rru_A3794.
* L-Histidinol => L-Histidine. L-Histidinol + 2 NAD+ + H2O <=> L-Histidine + 2 NADH + 2 H+ (R01158, EC 1.1.1.23). Catalysed by histidinol dehydrogenase: Rru_A2771.
* L-Leucine <=> 4-Methyl-2-oxopentanoate. L-Leucine + 2-Oxoglutarate <=> 4-Methyl-2-oxopentanoate + L-Glutamate (R01090, EC 2.6.1.42). Catalysed by branched-chain amino acid aminotransferase: Rru_A0300, Rru_A0508, Rru_A1131, Rru_A2223.

Modules complete in this genome:
* Valine/isoleucine biosynthesis, pyruvate => valine / 2-oxobutanoate => isoleucine (M00019)
* Serine biosynthesis, glycerate-3P => serine (M00020)
* Cysteine biosynthesis, serine => cysteine (M00021)
* Shikimate pathway, phosphoenolpyruvate + erythrose-4P => chorismate (M00022)
* Tryptophan biosynthesis, chorismate => tryptophan (M00023)
* Histidine biosynthesis, PRPP => histidine (M00026)
* Ornithine biosynthesis, glutamate => ornithine (M00028)
* Cysteine biosynthesis, homocysteine + serine => cysteine (M00338)
* Citrate cycle, first carbon oxidation, oxaloacetate => 2-oxoglutarate (M00010)
* Glycolysis, core module involving three-carbon compounds (M00002)
* PRPP biosynthesis, ribose-5P => PRPP (M00005)
* Pentose phosphate pathway, non-oxidative phase, fructose-6P => ribose-5P (M00007)
* Proline biosynthesis, glutamate => proline (M00015)
* Lysine biosynthesis, succinyl-DAP pathway, aspartate => lysine (M00016)
* Threonine biosynthesis, aspartate => homoserine => threonine (M00018)
* Isoleucine biosynthesis, threonine => 2-oxobutanoate => isoleucine (M00570)
* Leucine biosynthesis, 2-oxoisovalerate => 2-oxoisocaproate (M00432)
* Arginine biosynthesis, ornithine => arginine (M00844)
